Gut microbiome atlas model msp_0221: Taurine and hypotaurine metabolism
Organism: Acidaminococcus intestini (metagenomic species pangenome msp_0221)
4 reactions.
The model file names no subsystems; reactions are grouped by the subsystem or pathway that their identifiers have in BiGG, VMH, KEGG or MetaCyc, so a group may be only a fragment of its pathway.

reaction | equation | compartment | EC | gene rule | PMID
rxn00173: Acetyl-CoA:orthophosphate acetyltransferase | Phosphate + Acetyl-CoA + H+ <-> CoA + Acetylphosphate | cytosol | 2.3.1.8 | - | -
rxn00225: ATP:acetate phosphotransferase | ADP + Acetylphosphate -> ATP + Acetate + H+ | cytosol | 2.7.2.1, 2.7.2.15 | - | -
rxn01758 | H2O + NAD + 3-Sulfinoalanine -> NADH + H+ + L-Cysteate | cytosol | - | - | -
rxn06025: (5-Glutamyl)-peptide:amino-acid 5-glutamyltransferase | H+ + Taurine + (5-L-Glutamyl)-peptide <-> 5-Glutamyl-taurine + Peptide | cytosol | 2.3.2.2 | - | -